Transport [c, er] in Saccharomyces cerevisiae S288C
Subsystem of Model Exported from COBRA Toolbox (hongzhonglu/yeast_GEM_multi_omics_analysis), a genome-scale metabolic model of Saccharomyces cerevisiae S288C. It holds 27 reactions and 3 genes.

1. 1D-myo-inositol 1-phosphate transport
   1D-myo-inositol 1-phosphate (s_0127) <=> 1D-myo-inositol 1-phosphate (s_0126)  (cytoplasm)

2. ADP transport
   ADP (s_0394) <=> ADP (s_0395)  (cytoplasm)

3. ATP transport
   ATP (s_0434) <=> ATP (s_0435)  (cytoplasm)

4. CO2 transport
   CO2 (s_0456) <=> CO2 (s_0457)  (cytoplasm)

5. coenzyme A transport
   CoA (s_0529) <=> CoA (s_0530)  (cytoplasm)

6. dolichol phosphate transport
   dolichyl phosphate (s_0645) <=> dolichyl phosphate (s_0646)  (cytoplasm)

7. ergosta-5,6,22,24,(28)-tetraen-3beta-ol transport
   ergosta-5,7,22,24(28)-tetraen-3beta-ol (s_0662) <=> ergosta-5,7,22,24(28)-tetraen-3beta-ol (s_0663)  (cytoplasm)

8. ergosterol transport
   ergosterol (s_0667) <=> ergosterol (s_0666)  (cytoplasm)

9. H+ diffusion
   H+ (s_0794) <=> H+ (s_0795)  (cytoplasm)

10. hexacosanoyl-CoA transport
   hexacosanoyl-CoA (s_0816) <=> hexacosanoyl-CoA (s_0817)  (cytoplasm)

11. mannan transport
   mannan (s_1107) <=> mannan (s_1108)  (cytoplasm)

12. NADP(+) transport
   NADP(+) (s_1207) <=> NADP(+) (s_1208)  (cytoplasm)

13. NADPH transport
   NADPH (s_1212) <=> NADPH (s_1213)  (cytoplasm)

14. O2 transport
   oxygen (s_1275) <=> oxygen (s_1276)  (cytoplasm)

15. palmitoyl-CoA transport
   palmitoyl-CoA (s_1302) <=> palmitoyl-CoA (s_1303)  (cytoplasm)

16. squalene transport
   squalene (s_1447) <=> squalene (s_1448)  (cytoplasm)

17. squalene-2,3-epoxide transport
   (S)-2,3-epoxysqualene (s_0038) <=> (S)-2,3-epoxysqualene (s_0037)  (cytoplasm)

18. tetracosanoyl-CoA transport
   tetracosanoyl-CoA (s_1479) <=> tetracosanoyl-CoA (s_1480)  (cytoplasm)

19. water diffusion
   H2O (s_0803) <=> H2O (s_0804)  (cytoplasm)
   Genes: AQY2 [YLL052C] or AQY1 [YPR192W]

20. long-chain base transport
   long-chain base backbone (s_3726) => long-chain base backbone (s_3727)  (cytoplasm)
   Note: pseudo-reaction part of the SLIMEr formalism (PR #112); units in mg/gDWh

21. long-chain base phosphate transport
   long-chain base phosphate backbone (s_3728) => long-chain base phosphate backbone (s_3729)  (cytoplasm)
   Note: pseudo-reaction part of the SLIMEr formalism (PR #112); units in mg/gDWh

22. Manganese-transporting ATPase 1 (EC 3.6.3.-)
   ATP + H2O + Mn(2+) <=> ADP + H+ + phosphate + Mn(2+)  (cytoplasm)
   Genes: SPF1 [YEL031W]
   Note: added after new annotation (PR #142)

23. acetate transport
   acetate (s_0362) <=> acetate (s_0363)  (cytoplasm)

24. O-phosphoethanolamine transport
   H+ (s_0794) + O-phosphoethanolamine (s_1239) <=> H+ (s_0795) + O-phosphoethanolamine (s_1240)  (cytoplasm)

25. UMP transport
   UMP (s_1545) <=> UMP (s_3781)  (cytoplasm)

26. glutathione transport
   glutathione (s_0750) <=> glutathione (s_3831)  (cytoplasm)

27. UDP-D-glucose transport
   UDP-D-glucose (s_1543) <=> UDP-D-glucose (s_4015)  (cytoplasm)

Genes: AQY2, AQY1, SPF1